One subsystem of Path2Models BMID000000141118, a genome-scale metabolic model of Rhodoferax ferrireducens (strain DSM 15236 / ATCC BAA-621 / T118): 2 reactions and 2 genes.
The model assigns no subsystems; reactions are grouped by the KEGG pathway of their KEGG reaction, so a group may be only a fragment of its pathway. Arrows are two-way because the pipeline did not curate directions.

1. 3alpha,7alpha-dihydroxy-5beta-cholestanoyl-CoA 25-epimerase, EC 5.1.99.4
   (25R)-3alpha,7alpha-dihydroxy-5beta-cholestan-26-oyl-CoA(4-) ⇌ (25S)-3α,7α-dihydroxy-5β-cholestanoyl-CoA  (intracellular)
   Genes: Rfer_0993 or MetaCyc_GHU9_4224_MONOMER

2. 3alpha,7alpha,12alpha-trihydroxy-5beta-cholestan-26-oyl-CoA 25-epimerase, EC 5.1.99.4
   (25R)-3alpha,7alpha,12alpha-trihydroxy-5beta-cholestan-26-oyl-CoA(4-) ⇌ (25S)-3α,7α,12α-trihydroxy-5β-cholestanoyl-CoA  (intracellular)
   Genes: Rfer_0993 or MetaCyc_GHU9_4224_MONOMER

Genes: Rfer_0993, MetaCyc_GHU9_4224_MONOMER

Subsystem: Primary bile acid biosynthesis